AGORA2 Escherichia coli KTE65: Pyrimidine synthesis
Organism: Escherichia coli KTE65
23 reactions and 22 genes.

1. Carbamoyl-Phosphate Synthase (Glutamine-Hydrolysing), EC 6.3.5.5
   2 ATP + L-glutamine + Water + Bicarbonate → 2 ADP + Carbamoyl phosphate + L-glutamate + 2 proton + hydrogenphosphate  (cytosol)
   Genes: 1182672.3.4926_4.peg or 1182672.3.4927_1.peg
   Rhea 18636; KEGG R00575; MetaNetX MNXR96485

2. aspartate carbamoyltransferase, EC 2.1.3.2
   L-aspartate + Carbamoyl phosphate → N-Carbamoyl-L-aspartate + proton + hydrogenphosphate  (cytosol)
   Genes: 1182672.3.4677_5.peg
   Rhea 20016; KEGG R01397; MetaNetX MNXR96080

3. Dihydroorotase, EC 3.5.2.3
   (S)-dihydroorotate + Water ⇌ N-Carbamoyl-L-aspartate + proton  (cytosol)
   Genes: 1182672.3.887_6.peg
   Rhea 24299; KEGG R01993; MetaNetX MNXR97428

4. CTP Synthase (Glutamine), EC 6.3.4.2
   ATP + L-glutamine + Water + UTP → ADP + CTP + L-glutamate + 2 proton + hydrogenphosphate  (cytosol)
   Genes: 1182672.3.2919_19.peg
   Rhea 26429; KEGG R00573; MetaNetX MNXR96945

5. dihydoorotic acid dehydrogenase (quinone8), EC 1.3.5.2
   (S)-dihydroorotate + Ubiquinone-8 → Orotate + Ubiquinol-8  (cytosol)
   Genes: 1182672.3.774_7.peg
   MetaNetX MNXR68704

6. Orotidine-5-phosphate pyrophosphate phosphoribosyltransferase, EC 2.4.2.10
   Orotate + 5-Phospho-alpha-D-ribose 1-diphosphate → Orotidine 5-phosphate + Diphosphate  (cytosol)
   Genes: 1182672.3.3918_13.peg
   MetaNetX MNXR69599

7. Orotidine-5-Phosphate Decarboxylase, EC 4.1.1.23
   proton + Orotidine 5-phosphate → Carbon dioxide + UMP  (cytosol)
   Genes: 1182672.3.1349_14.peg
   Rhea 11599; KEGG R00965; MetaNetX MNXR102190

8. dihydroorotic acid (menaquinone-8), EC 1.3.5.2
   (S)-dihydroorotate + Menaquinone 8 → Menaquinol 8 + Orotate  (cytosol)
   Genes: 1182672.3.774_7.peg
   MetaNetX MNXR26702

9. Uridine Kinase (ATP:Uridine), EC 2.7.1.213, 2.7.1.48
   ATP + Uridine → ADP + proton + UMP  (cytosol)
   Genes: A1U3_RS13970 or WP_001295424.1 or (WP_000808350.1 or A1U3_RS10165)
   KEGG R00964; MetaNetX MNXR105162

10. cytidine kinase (dCTP:Cytidine), EC 2.7.1.48
   Cytidine + dCTP → CMP + dCDP + proton  (cytosol)
   Genes: A1U3_RS13970 or (A1U3_RS10165 or WP_000808350.1)
   MetaNetX MNXR73903

11. cytidine kinase (dUTP:Cytidine), EC 2.7.1.48
   Cytidine + dUTP → CMP + dUDP + proton  (cytosol)
   Genes: A1U3_RS13970 or (A1U3_RS10165 or WP_000808350.1)
   MetaNetX MNXR73904

12. cytidine kinase (dATP:Cytidine), EC 2.7.1.48
   Cytidine + dATP → CMP + dADP + proton  (cytosol)
   Genes: A1U3_RS13970 or (A1U3_RS10165 or WP_000808350.1)
   MetaNetX MNXR59265

13. cytidine kinase (dGTP:Cytidine), EC 2.7.1.48
   Cytidine + dGTP → CMP + dGDP + proton  (cytosol)
   Genes: A1U3_RS13970 or (WP_000808350.1 or A1U3_RS10165)
   MetaNetX MNXR73843

14. cytidine kinase (dTTP:Cytidine), EC 2.7.1.48
   Cytidine + dTTP → CMP + dTDP + proton  (cytosol)
   Genes: A1U3_RS13970 or (WP_000808350.1 or A1U3_RS10165)
   MetaNetX MNXR73844

15. uridine kinase (GTP:Uridine), EC 2.7.1.48
   GTP + Uridine → GDP + proton + UMP  (cytosol)
   Genes: A1U3_RS13970 or WP_001295424.1 or (WP_000808350.1 or A1U3_RS10165)
   KEGG R00968; MetaNetX MNXR105163

16. uridine kinase (ITP:Uridine), EC 2.7.1.48
   ITP(3-) + Uridine → proton + IDP(3-) + UMP  (cytosol)
   Genes: A1U3_RS13970 or WP_001295424.1 or (A1U3_RS10165 or WP_000808350.1)
   KEGG R00970; MetaNetX MNXR105164

17. uridine kinase (UTP:Uridine), EC 2.7.1.48
   Uridine + UTP → proton + UDP + UMP  (cytosol)
   Genes: A1U3_RS13970 or (A1U3_RS10165 or WP_000808350.1)
   MetaNetX MNXR73712

18. uridine kinase (dCTP:Uridine), EC 2.7.1.48
   dCTP + Uridine → dCDP + proton + UMP  (cytosol)
   Genes: A1U3_RS13970 or (A1U3_RS10165 or WP_000808350.1)
   MetaNetX MNXR73895

19. uridine kinase (dUTP:Uridine), EC 2.7.1.48
   dUTP + Uridine → dUDP + proton + UMP  (cytosol)
   Genes: A1U3_RS13970 or (WP_000808350.1 or A1U3_RS10165)
   MetaNetX MNXR73896

20. uridine kinase (dATP:Uridine), EC 2.7.1.48
   dATP + Uridine → dADP + proton + UMP  (cytosol)
   Genes: A1U3_RS13970 or (WP_000808350.1 or A1U3_RS10165)
   MetaNetX MNXR59266

21. uridine kinase (dGTP:Uridine), EC 2.7.1.48
   dGTP + Uridine → dGDP + proton + UMP  (cytosol)
   Genes: A1U3_RS13970 or (WP_000808350.1 or A1U3_RS10165)
   MetaNetX MNXR73814

22. uridine kinase (dTTP:Uridine), EC 2.7.1.48
   dTTP + Uridine → dTDP + proton + UMP  (cytosol)
   Genes: A1U3_RS13970 or (A1U3_RS10165 or WP_000808350.1)
   MetaNetX MNXR73845

23. yUMP synthetase, EC 4.2.1.70
   alpha-D-Ribose 5-phosphate + uracil ⇌ Water + Pseudouridine 5-phosphate  (cytosol)
   Genes: (A1U3_RS12750 and A1U3_RS07935) or (A1U3_RS00725 and (WP_000846343.1 or A1U3_RS19665) and A1U3_RS13400 and A1U3_RS17745 and A1U3_RS19420 and (A1U3_RS11300 or WP_000079096.1))
   MetaNetX MNXR70083

Genes: 1182672.3.4677_5.peg, 1182672.3.4926_4.peg, 1182672.3.4927_1.peg, 1182672.3.2919_19.peg, 1182672.3.774_7.peg, 1182672.3.887_6.peg, 1182672.3.1349_14.peg, 1182672.3.3918_13.peg, A1U3_RS13970, WP_001295424.1, WP_000808350.1, A1U3_RS10165, A1U3_RS12750, A1U3_RS07935, A1U3_RS00725, WP_000846343.1, A1U3_RS19665, A1U3_RS13400, A1U3_RS17745, A1U3_RS19420, A1U3_RS11300, WP_000079096.1